1427374.3 (emmamglass/Bacterial_Pathogens_GENRE_Database): Sphingolipid metabolism
Organism: Streptococcus agalactiae CNCTC 10/84
3 reactions and 3 genes.
The model file names no subsystems; reactions are grouped by the subsystem or pathway that their identifiers have in BiGG, VMH, KEGG or MetaCyc, so a group may be only a fragment of its pathway.
Identifiers like sagn:W903_0555 are KEGG genes, often of other species, which seem to stand in for this genome's matching genes.

1. Digalactosylceramide galactohydrolase (rxn33707_c), EC 3.2.1.22
   Digalactosylceramide + H2O ⇌ beta D-Galactose + Cerebroside  (cytosol)
   Genes: sagn:W903_0555

2. Acylneuraminyl hydrolase (rxn15443_c), EC 3.2.1.18
   Cerebroside + 5-acetamido-3,5-dideoxy-D-glycero-beta-D-galacto-non-2-ulopyranosonate ⇌ GM4 + H2O  (cytosol)
   Genes: sagn:W903_1868

3. Sulfatide sulfohydrolase (rxn06798_c), EC 3.1.6.1, 3.1.6.8
   Sulfatide + H2O ⇌ Sulfate + H+ + Cerebroside  (cytosol)
   Genes: vir:X953_15095

Genes: sagn:W903_1868, sagn:W903_0555, vir:X953_15095